GALACTOSE METABOLISM in an organism or community that the file does not name
Subsystem of AUG15_reduced_model_CF_ZeLa_P6_Bio146 (LewisLabUCSD/iCHO3K), a genome-scale metabolic model of an organism or community that the file does not name. It holds 10 reactions and 17 genes.

- h2o + lactose <-> d-glucose + d-galactose in the cytosol. GapFill-R01100, encoded by Lct.
- atp c10h12n5o13p3 + d-galactose -> H+ + adp c10h12n5o10p2 + alpha-d-galactose 1-phosphate in the cytosol. galactokinase, encoded by Galk1 or Galk2.
- H+ + Uridine 5'-triphosphate + alpha-d-galactose 1-phosphate <-> diphosphate + udpgalactose in the cytosol. BiGGRxn35 (EC 2.7.7.10, 2.7.7.64), encoded by Galt.
- udpglucose <-> udpgalactose in the cytosol. UDPglucose 4-epimerase (EC 5.1.3.2), encoded by Gale or LOC100759306.
- udpglucose + alpha-d-galactose 1-phosphate <-> d-glucose 1-phosphate + udpgalactose in the cytosol. UDPglucose--hexose-1-phosphate uridylyltransferase (EC 2.7.7.12), encoded by Galt.
- H+ + Uridine 5'-triphosphate + d-glucose 1-phosphate <-> diphosphate + udpglucose in the cytosol. UTP-glucose-1-phosphate uridylyltransferase, encoded by Ugp2.
- H+ + NADPH + d-galactose <-> NADP+ + galactitol in the cytosol. D-Galactose:NADP+ 1-oxidoreductase (EC 1.1.1.21), encoded by Akr1b1 or Akr1b8 or Akr1a1.
- h2o + lactose c12h22o11 -> d-galactose + d-glucose in the extracellular space. b-galactosidase, extracellular (EC 3.2.1.108, 3.2.1.23), encoded by Lct or Glb1.
- h2o + lactose -> d-galactose + d-glucose in the lysosome. b-galactosidase,lysosomal (EC 3.2.1.108, 3.2.1.23), encoded by (Ctsa and Glb1 and Galns and Neu1) or (Ctsa and Glb1).
- udpgalactose + d-glucose -> H+ + udp c9h11n2o12p2 + lactose c12h22o11 in the Golgi apparatus. UDPgalactose:D-glucose 4-beta-D-galactosyltransferase, Golgi apparatus (EC 2.4.1.22), encoded by (B4galt1 and Lalba) or (B4galt2 and Lalba).

Genes: Galk1, Galk2, Akr1b1, Akr1b8, Akr1a1, Galt, Ugp2, Lct, Glb1, Ctsa, Galns, Neu1, Gale, LOC100759306, B4galt1, Lalba, B4galt2